Phenylalanine metabolism in Lacticaseibacillus rhamnosus
Subsystem of Lactobacillus rhamnosus strain Lrh18 (Tjmoutinho/Lactobacillus), a genome-scale metabolic model of Lacticaseibacillus rhamnosus. It holds 3 reactions and 6 genes.
The model file names no subsystems; reactions are grouped by the subsystem or pathway that their identifiers have in BiGG, VMH, KEGG or MetaCyc, so a group may be only a fragment of its pathway.

1. 2-phenylacetamide amidohydrolase (rxn01843_c), EC 3.5.1.4
   H2O + H+ + 2-Phenylacetamide <=> NH3 + PACT  (cytosol)
   Genes: 47715_._164_._peg_._1909

2. acetaldehyde:NAD+ oxidoreductase (CoA-acetylating) (rxn00171_c), EC 1.2.1.10
   NAD + CoA + Acetaldehyde <=> NADH + Acetyl-CoA + H+  (cytosol)
   Genes: 47715_._164_._peg_._1454

3. L-Phenylalanine:2-oxoglutarate aminotransferase (rxn00493_c), EC 2.6.1.1, 2.6.1.5, 2.6.1.57
   2-Oxoglutarate + L-Phenylalanine <=> L-Glutamate + Phenylpyruvate  (cytosol)
   Genes: (47715_._164_._peg_._2805 or 47715_._164_._peg_._2985) or (47715_._164_._peg_._945 or 47715_._164_._peg_._956)

Genes: 47715_._164_._peg_._1909, 47715_._164_._peg_._1454, 47715_._164_._peg_._2805, 47715_._164_._peg_._2985, 47715_._164_._peg_._945, 47715_._164_._peg_._956